One subsystem of AGORA2 Streptococcus agalactiae GB00247, a genome-scale metabolic model of Streptococcus agalactiae GB00247, version 2.01: 14 reactions and 17 genes.

1. NAD Kinase, EC 2.7.1.23
   ATP + Nicotinamide adenine dinucleotide → ADP + proton + Nicotinamide adenine dinucleotide phosphate  (cytosol)
   Genes: SAG0321_RS113720

2. NAD kinase (dTTP), EC 2.7.1.23
   dTTP + Nicotinamide adenine dinucleotide → dTDP + proton + Nicotinamide adenine dinucleotide phosphate  (cytosol)
   Genes: SAG0321_RS113720

3. nicotinamide-nucleotide adenylyltransferase, EC 2.7.7.1, 2.7.7.18
   ATP + proton + NMN → Nicotinamide adenine dinucleotide + Diphosphate  (cytosol)
   Genes: SAG0321_RS115060

4. NMN phosphatase, EC 3.1.3.2
   ADP + proton + NMN → ATP + N-Ribosylnicotinamide  (cytosol)
   Genes: SAG0321_RS113275

5. Purine-Nucleoside Phosphorylase, EC 2.4.2.-, 2.4.2.1
   hydrogenphosphate + N-Ribosylnicotinamide ⇌ proton + Nicotinamide + alpha-D-Ribose 1-phosphate  (cytosol)
   Genes: (SAG0321_RS117420 or SAG0321_RS117430) or SAG0321_RS117420 or (deoD [WP_000022113.1] or WP_000173383.1)

6. nicotinamidase, EC 3.5.1.19
   Water + Nicotinamide → Nicotinate + Ammonium  (cytosol)
   Genes: SAG0321_RS115000

7. NAPRTase, EC 2.4.2.11
   proton + Nicotinate + 5-Phospho-alpha-D-ribose 1-diphosphate → Nicotinate D-ribonucleotide + Diphosphate  (cytosol)
   Genes: SAG0321_RS116655 or WP_000276178.1

8. Nicotinate-Nucleotide Adenylyltransferase, EC 2.7.7.1, 2.7.7.18
   ATP + proton + Nicotinate D-ribonucleotide → Deamino-NAD+ + Diphosphate  (cytosol)
   Genes: 1154912.3.991_4.peg

9. NAD synthase (nh3), EC 6.3.1.5, 6.3.5.1
   ATP + Deamino-NAD+ + Ammonium → AMP + proton + Nicotinamide adenine dinucleotide + Diphosphate  (cytosol)
   Genes: 1154912.3.673.peg

10. NAD Synthase (Glutamine-Hydrolysing), EC 6.3.5.1
   ATP + Deamino-NAD+ + L-glutamine + Water → AMP + L-glutamate + proton + Nicotinamide adenine dinucleotide + Diphosphate  (cytosol)
   Genes: WP_001042254.1

11. Nicotinate-nucleotide dimethylbenzimidazole phosphoribosyltransferase, EC 2.4.2.21
   5,6-Dimethylbenzimidazole + Nicotinate D-ribonucleotide → N1-(5-Phospho-alpha-D-ribosyl)-5,6-dimethylbenzimidazole + proton + Nicotinate  (cytosol)

12. nucleotide phosphatase, EC 2.4.2.1
   proton + Nicotinate + alpha-D-Ribose 1-phosphate ⇌ Nicotinate D-ribonucleoside + hydrogenphosphate  (cytosol)
   Genes: (SAG0321_RS117420 or SAG0321_RS117430) or (deoD [WP_000022113.1] or WP_000173383.1)

13. Nicotinate D-Ribonucleotide Phosphohydrolase, EC 3.1.3.-, 3.1.3.5
   Water + Nicotinate D-ribonucleotide → Nicotinate D-ribonucleoside + hydrogenphosphate  (cytosol)
   Genes: SAG0321_RS118590

14. NADH peroxidase
   Hydrogen peroxide + proton + Nicotinamide adenine dinucleotide - reduced → 2 Water + Nicotinamide adenine dinucleotide  (cytosol)
   Genes: (SAG0321_RS112990 or SAG0321_RS116560 or QOR44_RS01585 [WP_000137254.1]) or (SAG0321_RS112990 or SAG0321_RS116560 or QOR44_RS01585 [WP_000137254.1])

Genes: SAG0321_RS113720, 1154912.3.673.peg, WP_001042254.1, SAG0321_RS116655, WP_000276178.1, SAG0321_RS115060, SAG0321_RS113275, SAG0321_RS115000, 1154912.3.991_4.peg, SAG0321_RS117420, SAG0321_RS117430, deoD, WP_000173383.1, SAG0321_RS112990, SAG0321_RS116560, QOR44_RS01585, SAG0321_RS118590

Subsystem: NAD metabolism